Fatty acid metabolism - Aestuariibaculum sp. YM273
KEGG pathway aest01212
Organism: Aestuariibaculum sp. YM273 (Prokaryotes > Bacteria > Bacteroidota > Aestuariibaculum)
Genes are placed on KEGG's reference pathway by orthology. The organism may not use every step.
Class: Pathway map

Fatty acid biosynthesis, elongation (module M00083, complete in this genome):
(1) Acetyl-[acyl-carrier protein] + Malonyl-[acyl-carrier protein] => Acetoacetyl-[acp]. Acetyl-[acyl-carrier protein] + Malonyl-[acyl-carrier protein] <=> Acetoacetyl-[acp] + CO2 + Acyl-carrier protein (R04355, EC 2.3.1.179). Catalysed by 3-oxoacyl-[acyl-carrier-protein] synthase II: fabF (RBH94_06390).
(2) Acetoacetyl-[acp] => (3R)-3-Hydroxybutanoyl-[acyl-carrier protein]. (3R)-3-Hydroxybutanoyl-[acyl-carrier protein] + NADP+ <=> Acetoacetyl-[acp] + NADPH + H+ (R04533, EC 1.1.1.100). Catalysed by 3-oxoacyl-[acyl-carrier protein] reductase: RBH94_09725, fabG (RBH94_13815).
(3) (3R)-3-Hydroxybutanoyl-[acyl-carrier protein] => But-2-enoyl-[acyl-carrier protein]. (3R)-3-Hydroxybutanoyl-[acyl-carrier protein] <=> But-2-enoyl-[acyl-carrier protein] + H2O (R04428, EC 4.2.1.59). Catalysed by UDP-3-O-[3-hydroxymyristoyl] N-acetylglucosamine deacetylase / 3-hydroxyacyl-[acyl-carrier-protein] dehydratase: RBH94_13840.
(4) But-2-enoyl-[acyl-carrier protein] => Butyryl-[acp]. Butyryl-[acp] + NAD+ <=> But-2-enoyl-[acyl-carrier protein] + NADH + H+ (R04429, EC 1.3.1.9). Catalysed by enoyl-[acyl-carrier protein] reductase I: RBH94_15965; enoyl-[acyl-carrier protein] reductase II: RBH94_15645. Alternatively: Butyryl-[acp] + NADP+ <=> But-2-enoyl-[acyl-carrier protein] + NADPH + H+ (R04430, EC 1.3.1.10). Catalysed by enoyl-[acyl-carrier protein] reductase I: RBH94_15965.
(5) Butyryl-[acp] + Malonyl-[acyl-carrier protein] => 3-Oxohexanoyl-[acp]. Butyryl-[acp] + Malonyl-[acyl-carrier protein] <=> 3-Oxohexanoyl-[acp] + CO2 + Acyl-carrier protein (R04952, EC 2.3.1.179). Catalysed by 3-oxoacyl-[acyl-carrier-protein] synthase II: fabF.
(6) 3-Oxohexanoyl-[acp] => (3R)-3-Hydroxyhexanoyl-[acyl-carrier protein]. (3R)-3-Hydroxyhexanoyl-[acyl-carrier protein] + NADP+ <=> 3-Oxohexanoyl-[acp] + NADPH + H+ (R04953, EC 1.1.1.100). Catalysed by 3-oxoacyl-[acyl-carrier protein] reductase: RBH94_09725, fabG.
(7) (3R)-3-Hydroxyhexanoyl-[acyl-carrier protein] => trans-Hex-2-enoyl-[acp]. (3R)-3-Hydroxyhexanoyl-[acyl-carrier protein] <=> trans-Hex-2-enoyl-[acp] + H2O (R04954, EC 4.2.1.59). Catalysed by UDP-3-O-[3-hydroxymyristoyl] N-acetylglucosamine deacetylase / 3-hydroxyacyl-[acyl-carrier-protein] dehydratase: RBH94_13840.
(8) trans-Hex-2-enoyl-[acp] => Hexanoyl-[acp]. Hexanoyl-[acp] + NAD+ <=> trans-Hex-2-enoyl-[acp] + NADH + H+ (R04955, EC 1.3.1.9). Catalysed by enoyl-[acyl-carrier protein] reductase I: RBH94_15965; enoyl-[acyl-carrier protein] reductase II: RBH94_15645. Alternatively: Hexanoyl-[acp] + NADP+ <=> trans-Hex-2-enoyl-[acp] + NADPH + H+ (R04956, EC 1.3.1.10). Catalysed by enoyl-[acyl-carrier protein] reductase I: RBH94_15965.
(9) Hexanoyl-[acp] + Malonyl-[acyl-carrier protein] => 3-Oxooctanoyl-[acp]. Hexanoyl-[acp] + Malonyl-[acyl-carrier protein] <=> 3-Oxooctanoyl-[acp] + CO2 + Acyl-carrier protein (R04957, EC 2.3.1.179). Catalysed by 3-oxoacyl-[acyl-carrier-protein] synthase II: fabF.
(10) 3-Oxooctanoyl-[acp] => (3R)-3-Hydroxyoctanoyl-[acyl-carrier protein]. (3R)-3-Hydroxyoctanoyl-[acyl-carrier protein] + NADP+ <=> 3-Oxooctanoyl-[acp] + NADPH + H+ (R04536, EC 1.1.1.100). Catalysed by 3-oxoacyl-[acyl-carrier protein] reductase: RBH94_09725, fabG.
(11) (3R)-3-Hydroxyoctanoyl-[acyl-carrier protein] => trans-Oct-2-enoyl-[acp]. (3R)-3-Hydroxyoctanoyl-[acyl-carrier protein] <=> trans-Oct-2-enoyl-[acp] + H2O (R04537, EC 4.2.1.59). Catalysed by UDP-3-O-[3-hydroxymyristoyl] N-acetylglucosamine deacetylase / 3-hydroxyacyl-[acyl-carrier-protein] dehydratase: RBH94_13840.
(12) trans-Oct-2-enoyl-[acp] => Octanoyl-[acp]. Octanoyl-[acp] + NAD+ <=> trans-Oct-2-enoyl-[acp] + NADH + H+ (R04958, EC 1.3.1.9). Catalysed by enoyl-[acyl-carrier protein] reductase I: RBH94_15965; enoyl-[acyl-carrier protein] reductase II: RBH94_15645. Alternatively: Octanoyl-[acp] + NADP+ <=> trans-Oct-2-enoyl-[acp] + NADPH + H+ (R04959, EC 1.3.1.10). Catalysed by enoyl-[acyl-carrier protein] reductase I: RBH94_15965.
(13) Octanoyl-[acp] + Malonyl-[acyl-carrier protein] => 3-Oxodecanoyl-[acp]. Octanoyl-[acp] + Malonyl-[acyl-carrier protein] <=> 3-Oxodecanoyl-[acp] + CO2 + Acyl-carrier protein (R04960, EC 2.3.1.179). Catalysed by 3-oxoacyl-[acyl-carrier-protein] synthase II: fabF.
(14) 3-Oxodecanoyl-[acp] => (3R)-3-Hydroxydecanoyl-[acyl-carrier protein]. (3R)-3-Hydroxydecanoyl-[acyl-carrier protein] + NADP+ <=> 3-Oxodecanoyl-[acp] + NADPH (R04534, EC 1.1.1.100). Catalysed by 3-oxoacyl-[acyl-carrier protein] reductase: RBH94_09725, fabG.
(15) (3R)-3-Hydroxydecanoyl-[acyl-carrier protein] => trans-Dec-2-enoyl-[acp]. (3R)-3-Hydroxydecanoyl-[acyl-carrier protein] <=> trans-Dec-2-enoyl-[acp] + H2O (R04535, EC 4.2.1.59). Catalysed by UDP-3-O-[3-hydroxymyristoyl] N-acetylglucosamine deacetylase / 3-hydroxyacyl-[acyl-carrier-protein] dehydratase: RBH94_13840.
(16) trans-Dec-2-enoyl-[acp] => Decanoyl-[acp]. Decanoyl-[acp] + NAD+ <=> trans-Dec-2-enoyl-[acp] + NADH + H+ (R04961, EC 1.3.1.9). Catalysed by enoyl-[acyl-carrier protein] reductase I: RBH94_15965; enoyl-[acyl-carrier protein] reductase II: RBH94_15645. Alternatively: Decanoyl-[acp] + NADP+ <=> trans-Dec-2-enoyl-[acp] + NADPH + H+ (R04962, EC 1.3.1.10). Catalysed by enoyl-[acyl-carrier protein] reductase I: RBH94_15965.
(17) Decanoyl-[acp] + Malonyl-[acyl-carrier protein] => 3-Oxododecanoyl-[acp]. Decanoyl-[acp] + Malonyl-[acyl-carrier protein] <=> 3-Oxododecanoyl-[acp] + CO2 + Acyl-carrier protein (R04963, EC 2.3.1.179). Catalysed by 3-oxoacyl-[acyl-carrier-protein] synthase II: fabF.
(18) 3-Oxododecanoyl-[acp] => (3R)-3-Hydroxydodecanoyl-[acyl-carrier protein]. (3R)-3-Hydroxydodecanoyl-[acyl-carrier protein] + NADP+ <=> 3-Oxododecanoyl-[acp] + NADPH + H+ (R04964, EC 1.1.1.100). Catalysed by 3-oxoacyl-[acyl-carrier protein] reductase: RBH94_09725, fabG.
(19) (3R)-3-Hydroxydodecanoyl-[acyl-carrier protein] => trans-Dodec-2-enoyl-[acp]. (3R)-3-Hydroxydodecanoyl-[acyl-carrier protein] <=> trans-Dodec-2-enoyl-[acp] + H2O (R04965, EC 4.2.1.59). Catalysed by UDP-3-O-[3-hydroxymyristoyl] N-acetylglucosamine deacetylase / 3-hydroxyacyl-[acyl-carrier-protein] dehydratase: RBH94_13840.
(20) trans-Dodec-2-enoyl-[acp] => Dodecanoyl-[acyl-carrier protein]. Dodecanoyl-[acyl-carrier protein] + NAD+ <=> trans-Dodec-2-enoyl-[acp] + NADH + H+ (R04724, EC 1.3.1.9). Catalysed by enoyl-[acyl-carrier protein] reductase I: RBH94_15965; enoyl-[acyl-carrier protein] reductase II: RBH94_15645. Alternatively: Dodecanoyl-[acyl-carrier protein] + NADP+ <=> trans-Dodec-2-enoyl-[acp] + NADPH + H+ (R04725, EC 1.3.1.10). Catalysed by enoyl-[acyl-carrier protein] reductase I: RBH94_15965.
(21) Dodecanoyl-[acyl-carrier protein] + Malonyl-[acyl-carrier protein] => 3-Oxotetradecanoyl-[acp]. Dodecanoyl-[acyl-carrier protein] + Malonyl-[acyl-carrier protein] <=> 3-Oxotetradecanoyl-[acp] + CO2 + Acyl-carrier protein (R04726, EC 2.3.1.179). Catalysed by 3-oxoacyl-[acyl-carrier-protein] synthase II: fabF.
(22) 3-Oxotetradecanoyl-[acp] => (3R)-3-Hydroxytetradecanoyl-[acyl-carrier protein]. (3R)-3-Hydroxytetradecanoyl-[acyl-carrier protein] + NADP+ <=> 3-Oxotetradecanoyl-[acp] + NADPH + H+ (R04566, EC 1.1.1.100). Catalysed by 3-oxoacyl-[acyl-carrier protein] reductase: RBH94_09725, fabG.
(23) (3R)-3-Hydroxytetradecanoyl-[acyl-carrier protein] => trans-Tetradec-2-enoyl-[acp]. (3R)-3-Hydroxytetradecanoyl-[acyl-carrier protein] <=> trans-Tetradec-2-enoyl-[acp] + H2O (R04568, EC 4.2.1.59). Catalysed by UDP-3-O-[3-hydroxymyristoyl] N-acetylglucosamine deacetylase / 3-hydroxyacyl-[acyl-carrier-protein] dehydratase: RBH94_13840.
(24) trans-Tetradec-2-enoyl-[acp] => Tetradecanoyl-[acp]. Tetradecanoyl-[acp] + NAD+ <=> trans-Tetradec-2-enoyl-[acp] + NADH + H+ (R04966, EC 1.3.1.9). Catalysed by enoyl-[acyl-carrier protein] reductase I: RBH94_15965; enoyl-[acyl-carrier protein] reductase II: RBH94_15645. Alternatively: Tetradecanoyl-[acp] + NADP+ <=> trans-Tetradec-2-enoyl-[acp] + NADPH + H+ (R04967, EC 1.3.1.10). Catalysed by enoyl-[acyl-carrier protein] reductase I: RBH94_15965.
(25) Tetradecanoyl-[acp] + Malonyl-[acyl-carrier protein] => 3-Oxohexadecanoyl-[acp]. Tetradecanoyl-[acp] + Malonyl-[acyl-carrier protein] <=> 3-Oxohexadecanoyl-[acp] + CO2 + Acyl-carrier protein (R04968, EC 2.3.1.179). Catalysed by 3-oxoacyl-[acyl-carrier-protein] synthase II: fabF.
(26) 3-Oxohexadecanoyl-[acp] => (3R)-3-Hydroxypalmitoyl-[acyl-carrier protein]. (3R)-3-Hydroxypalmitoyl-[acyl-carrier protein] + NADP+ <=> 3-Oxohexadecanoyl-[acp] + NADPH + H+ (R04543, EC 1.1.1.100). Catalysed by 3-oxoacyl-[acyl-carrier protein] reductase: RBH94_09725, fabG.
(27) (3R)-3-Hydroxypalmitoyl-[acyl-carrier protein] => trans-Hexadec-2-enoyl-[acp]. (3R)-3-Hydroxypalmitoyl-[acyl-carrier protein] <=> trans-Hexadec-2-enoyl-[acp] + H2O (R04544, EC 4.2.1.59). Catalysed by UDP-3-O-[3-hydroxymyristoyl] N-acetylglucosamine deacetylase / 3-hydroxyacyl-[acyl-carrier-protein] dehydratase: RBH94_13840.
(28) trans-Hexadec-2-enoyl-[acp] => Hexadecanoyl-[acp]. Hexadecanoyl-[acp] + NAD+ <=> trans-Hexadec-2-enoyl-[acp] + NADH + H+ (R04969, EC 1.3.1.9). Catalysed by enoyl-[acyl-carrier protein] reductase I: RBH94_15965; enoyl-[acyl-carrier protein] reductase II: RBH94_15645. Alternatively: Hexadecanoyl-[acp] + NADP+ <=> trans-Hexadec-2-enoyl-[acp] + NADPH + H+ (R04970, EC 1.3.1.10). Catalysed by enoyl-[acyl-carrier protein] reductase I: RBH94_15965.

Fatty acid biosynthesis, initiation (module M00082, complete in this genome):
(1) Acetyl-CoA => Malonyl-CoA. ATP + Acetyl-CoA + HCO3- <=> ADP + Orthophosphate + Malonyl-CoA (R00742, EC 6.4.1.2). Catalysed by acetyl-CoA carboxylase, biotin carboxylase subunit: accC (RBH94_06080); acetyl-CoA carboxylase carboxyl transferase subunit alpha: RBH94_00180; acetyl-CoA carboxylase carboxyl transferase subunit beta: accD (RBH94_09420); acetyl-CoA carboxylase biotin carboxyl carrier protein: accB (RBH94_06075).
(2) Malonyl-CoA => Malonyl-[acyl-carrier protein]. Malonyl-CoA + Acyl-carrier protein <=> CoA + Malonyl-[acyl-carrier protein] (R01626, EC 2.3.1.39). Catalysed by [acyl-carrier-protein] S-malonyltransferase: fabD (RBH94_07685).
(3) From the substrate of step 1: Acetyl-CoA => Acetyl-[acyl-carrier protein]. Reaction R01624. No gene is listed for this step.
(4) Acetyl-[acyl-carrier protein] + Malonyl-[acyl-carrier protein] => Acetoacetyl-[acp]. Reaction R04355 (fabF), as in step 1 of module M00083.
  Alternative to steps 3-4: Acetyl-CoA + Malonyl-[acyl-carrier protein] => Acetoacetyl-[acp]. Acetyl-CoA + Malonyl-[acyl-carrier protein] <=> Acetoacetyl-[acp] + CoA + CO2 (R10707, EC 2.3.1.180). Catalysed by 3-oxoacyl-[acyl-carrier-protein] synthase III: RBH94_01600, RBH94_02935, RBH94_06070.

Further reactions:
  (S)-3-Hydroxyhexadecanoyl-CoA <=> 3-Oxopalmitoyl-CoA. (S)-3-Hydroxyhexadecanoyl-CoA + NAD+ <=> 3-Oxopalmitoyl-CoA + NADH + H+ (R04737, EC 1.1.1.35). Catalysed by 3-hydroxyacyl-CoA dehydrogenase: RBH94_10615.
  3-Oxopalmitoyl-CoA <=> Tetradecanoyl-CoA + Acetyl-CoA. Tetradecanoyl-CoA + Acetyl-CoA <=> CoA + 3-Oxopalmitoyl-CoA (R03991, EC 2.3.1.16). Catalysed by acetyl-CoA acyltransferase: RBH94_10610.
  (S)-3-Hydroxytetradecanoyl-CoA <=> 3-Oxotetradecanoyl-CoA. (S)-3-Hydroxytetradecanoyl-CoA + NAD+ <=> 3-Oxotetradecanoyl-CoA + NADH (R04739, EC 1.1.1.35). Catalysed by 3-hydroxyacyl-CoA dehydrogenase: RBH94_10615.
  3-Oxotetradecanoyl-CoA <=> Lauroyl-CoA + Acetyl-CoA. Lauroyl-CoA + Acetyl-CoA <=> CoA + 3-Oxotetradecanoyl-CoA (R03858, EC 2.3.1.16). Catalysed by acetyl-CoA acyltransferase: RBH94_10610.
  (S)-3-Hydroxydodecanoyl-CoA <=> 3-Oxododecanoyl-CoA. (S)-3-Hydroxydodecanoyl-CoA + NAD+ <=> 3-Oxododecanoyl-CoA + NADH + H+ (R04741, EC 1.1.1.35). Catalysed by 3-hydroxyacyl-CoA dehydrogenase: RBH94_10615.
  3-Oxododecanoyl-CoA <=> Decanoyl-CoA + Acetyl-CoA. Decanoyl-CoA + Acetyl-CoA <=> CoA + 3-Oxododecanoyl-CoA (R04742, EC 2.3.1.16). Catalysed by acetyl-CoA acyltransferase: RBH94_10610.
  (S)-Hydroxydecanoyl-CoA <=> 3-Oxodecanoyl-CoA. (S)-Hydroxydecanoyl-CoA + NAD+ <=> 3-Oxodecanoyl-CoA + NADH + H+ (R04743, EC 1.1.1.35). Catalysed by 3-hydroxyacyl-CoA dehydrogenase: RBH94_10615.
  3-Oxodecanoyl-CoA <=> Octanoyl-CoA + Acetyl-CoA. Octanoyl-CoA + Acetyl-CoA <=> CoA + 3-Oxodecanoyl-CoA (R03778, EC 2.3.1.16). Catalysed by acetyl-CoA acyltransferase: RBH94_10610.
  (S)-3-Hydroxyoctanoyl-CoA <=> 3-Oxooctanoyl-CoA. (S)-3-Hydroxyoctanoyl-CoA + NAD+ <=> 3-Oxooctanoyl-CoA + NADH + H+ (R04745, EC 1.1.1.35). Catalysed by 3-hydroxyacyl-CoA dehydrogenase: RBH94_10615.
  3-Oxooctanoyl-CoA <=> Hexanoyl-CoA + Acetyl-CoA. Hexanoyl-CoA + Acetyl-CoA <=> CoA + 3-Oxooctanoyl-CoA (R04747, EC 2.3.1.16). Catalysed by acetyl-CoA acyltransferase: RBH94_10610.
  (S)-Hydroxyhexanoyl-CoA <=> 3-Oxohexanoyl-CoA. (S)-Hydroxyhexanoyl-CoA + NAD+ <=> 3-Oxohexanoyl-CoA + NADH + H+ (R04748, EC 1.1.1.35). Catalysed by 3-hydroxyacyl-CoA dehydrogenase: RBH94_10615.
  3-Oxohexanoyl-CoA <=> Butanoyl-CoA + Acetyl-CoA. Acetyl-CoA + Butanoyl-CoA <=> CoA + 3-Oxohexanoyl-CoA (R01177, EC 2.3.1.16, 2.3.1.9). Catalysed by acetyl-CoA C-acetyltransferase: RBH94_14505; acetyl-CoA acyltransferase: RBH94_10610.
  (S)-3-Hydroxybutanoyl-CoA <=> Acetoacetyl-CoA. (S)-3-Hydroxybutanoyl-CoA + NAD+ <=> Acetoacetyl-CoA + NADH + H+ (R01975, EC 1.1.1.35). Catalysed by 3-hydroxyacyl-CoA dehydrogenase: RBH94_10615.
  Acetoacetyl-CoA <=> Acetyl-CoA. 2 Acetyl-CoA <=> CoA + Acetoacetyl-CoA (R00238, EC 2.3.1.16, 2.3.1.9). Catalysed by acetyl-CoA C-acetyltransferase: RBH94_14505; acetyl-CoA acyltransferase: RBH94_10610.
  Hexadecanoic acid => Palmitoyl-CoA. ATP + Hexadecanoic acid + CoA <=> AMP + Palmitoyl-CoA + Diphosphate (R01280, EC 6.2.1.3). Catalysed by long-chain-fatty-acid---CoA ligase: RBH94_10625.
  Hexadecanoyl-[acp] => 3-Oxostearoyl-[acp]. Hexadecanoyl-[acp] + Malonyl-[acyl-carrier protein] <=> 3-Oxostearoyl-[acp] + Acyl-carrier protein + CO2 (R07762, EC 2.3.1.179). Catalysed by 3-oxoacyl-[acyl-carrier-protein] synthase II: fabF.
  3-Oxostearoyl-[acp] => (3R)-3-Hydroxyoctadecanoyl-[acyl-carrier protein]. 3-Oxostearoyl-[acp] + NADPH + H+ <=> (3R)-3-Hydroxyoctadecanoyl-[acyl-carrier protein] + NADP+ (R07763, EC 1.1.1.100). Catalysed by 3-oxoacyl-[acyl-carrier protein] reductase: RBH94_09725, fabG.
  (2E)-Octadecenoyl-[acp] => Octadecanoyl-[acyl-carrier protein]. (2E)-Octadecenoyl-[acp] + NADH + H+ <=> Octadecanoyl-[acyl-carrier protein] + NAD+ (R07765, EC 1.3.1.9). Catalysed by enoyl-[acyl-carrier protein] reductase I: RBH94_15965; enoyl-[acyl-carrier protein] reductase II: RBH94_15645.
  Links Octadecanoyl-[acyl-carrier protein] and Oleoyl-[acyl-carrier protein]. Octadecanoyl-[acyl-carrier protein] + 2 Reduced ferredoxin + Oxygen + 2 H+ <=> Oleoyl-[acyl-carrier protein] + 2 Oxidized ferredoxin + 2 H2O (R03370, EC 1.14.19.2). Catalysed by acyl-[acyl-carrier protein] desaturase: RBH94_05140.

Modules complete in this genome:
  beta-Oxidation, acyl-CoA synthesis (M00086)
  Fatty acid biosynthesis, initiation (M00082)
  Fatty acid biosynthesis, elongation (M00083)
